One subsystem of Path2Models BMID000000141603, a genome-scale metabolic model of Riesia pediculicola (strain USDA): 2 reactions and 2 genes.
The model assigns no subsystems; reactions are grouped by the KEGG pathway of their KEGG reaction, so a group may be only a fragment of its pathway. Arrows are two-way because the pipeline did not curate directions.

1. 1D-myo-inositol-3-phosphate lyase (isomerizing), EC 5.5.1.4
   beta-D-glucose 6-phosphate(2-) <-> 1D-myo-inositol 3-phosphate(2-)  (intracellular)
   KEGG R07324

2. 1D-myo-Inositol 3-phosphate phosphohydrolase, EC 3.1.3.25
   H2O + 1D-myo-inositol 3-phosphate(2-) <-> myo-inositol + phosphate  (intracellular)
   Genes: RIEPE_0333 or MetaCyc_GH7A_326_MONOMER
   KEGG R01187

Genes: RIEPE_0333, MetaCyc_GH7A_326_MONOMER

Subsystem: Streptomycin biosynthesis